# Biotin metabolism - Mycobacterium tuberculosis KZN 4207
KEGG pathway mtk00780
Organism: Mycobacterium tuberculosis KZN 4207 (Prokaryotes > Bacteria > Actinomycetota > Mycobacterium)
Projected from a reference pathway through KEGG orthologs, so not all of it need apply to this organism.
Class: Metabolism > Metabolism of cofactors and vitamins

[Biotin biosynthesis, pimeloyl-ACP/CoA => biotin (module M00123, complete in this genome)]
1) Pimeloyl-[acyl-carrier protein] => 8-Amino-7-oxononanoate. Pimeloyl-[acyl-carrier protein] + L-Alanine <=> 8-Amino-7-oxononanoate + Acyl-carrier protein + CO2 (R10124, EC 2.3.1.47). Catalysed by 8-amino-7-oxononanoate synthase: TBSG_00031, TBSG_02421.
2) New starting compound: Pimeloyl-CoA => 8-Amino-7-oxononanoate. Pimeloyl-CoA + L-Alanine <=> 8-Amino-7-oxononanoate + CoA + CO2 (R03210, EC 2.3.1.47). Catalysed by 8-amino-7-oxononanoate synthase: TBSG_00031, TBSG_02421.
3) 8-Amino-7-oxononanoate => 7,8-Diaminononanoate. S-Adenosyl-L-methionine + 8-Amino-7-oxononanoate <=> S-Adenosyl-4-methylthio-2-oxobutanoate + 7,8-Diaminononanoate (R03231, EC 2.6.1.62). Catalysed by adenosylmethionine---8-amino-7-oxononanoate aminotransferase: TBSG_02422.
4) 7,8-Diaminononanoate => Dethiobiotin. ATP + 7,8-Diaminononanoate + CO2 <=> ADP + Orthophosphate + Dethiobiotin (R03182, EC 6.3.3.3). Catalysed by dethiobiotin synthetase: TBSG_02420.
5) Dethiobiotin => Biotin. Dethiobiotin + Sulfur donor + 2 S-Adenosyl-L-methionine + 2 e- + 2 H+ <=> Biotin + 2 L-Methionine + 2 5'-Deoxyadenosine (R01078, EC 2.8.1.6). Catalysed by biotin synthase: TBSG_02416.

[Further reactions]
  3-Ketoglutaryl-[acp] methyl ester => 3-Hydroxyglutaryl-[acp] methyl ester. 3-Ketoglutaryl-[acp] methyl ester + NADPH + H+ <=> 3-Hydroxyglutaryl-[acp] methyl ester + NADP+ (R10116, EC 1.1.1.100). Catalysed by 3-oxoacyl-[acyl-carrier protein] reductase: TBSG_00247, TBSG_02642.
  3-Ketopimeloyl-[acp] methyl ester => 3-Hydroxypimeloyl-[acp] methyl ester. 3-Ketopimeloyl-[acp] methyl ester + NADPH + H+ <=> 3-Hydroxypimeloyl-[acp] methyl ester + NADP+ (R10120, EC 1.1.1.100). Catalysed by 3-oxoacyl-[acyl-carrier protein] reductase: TBSG_00247, TBSG_02642.
  8-Amino-7-(carboxyamino)nonanoate => Dethiobiotin. 8-Amino-7-(carboxyamino)nonanoate + ATP <=> Dethiobiotin + ADP + Orthophosphate (R12934, EC 6.3.3.3). Catalysed by dethiobiotin synthetase: TBSG_02420.
  Biotin => Biotinyl-5'-AMP. ATP + Biotin <=> Diphosphate + Biotinyl-5'-AMP (R01074, EC 6.3.4.15). Catalysed by BirA family transcriptional regulator, biotin operon repressor / biotin---[acetyl-CoA-carboxylase] ligase: TBSG_03350.
  Biotinyl-5'-AMP => Holo-[carboxylase]. Biotinyl-5'-AMP + Apo-[carboxylase] <=> AMP + Holo-[carboxylase] (R05145, EC 6.3.4.15). Catalysed by BirA family transcriptional regulator, biotin operon repressor / biotin---[acetyl-CoA-carboxylase] ligase: TBSG_03350.
  Biotin sulfoxide => Biotin. Biotin sulfoxide + NADPH + H+ <=> Biotin + NADP+ + H2O (R10127, EC 1.-.-.-). Catalysed by biotin/methionine sulfoxide reductase: TBSG_02551.

[Modules complete in this genome]
  Biotin biosynthesis, pimeloyl-ACP/CoA => biotin (M00123)
